akk_GCF_018847015.1 (Zhangjyfree/fast-mic-manuscript): flavin biosynthesis I (bacteria and plants)
Organism: an organism or community that the file does not name
5 reactions and 2 genes.

reaction | equation | compartment | EC | gene rule | PMID
GTP 7,8-8,9-dihydrolase (diphosphate-forming) | 3 H2O + GTP -> PPi + 3 H+ + Formate + 2,5-Diamino-6-(5'-phosphoribosylamino)-4-pyrimidineone | cytosol | 3.5.4.25 | NZ_CP072018_1_1448 | -
2,5-Diamino-6-hydroxy-4-(5-phosphoribosylamino)-pyrimidine 2-aminohydrolase | H2O + H+ + 2,5-Diamino-6-(5'-phosphoribosylamino)-4-pyrimidineone -> NH3 + 5-Amino-6--5-phosphoribosylaminouracil | cytosol | 3.5.4.26 | NZ_CP072018_1_994 | -
5-amino-6-(5-phosphoribitylamino)uracil:NADP+ 1'-oxidoreductase | NADP + 5-Amino-6--5-phosphoribitylaminouracil <-> H+ + NADPH + 5-Amino-6--5-phosphoribosylaminouracil | cytosol | 1.1.1.193 | NZ_CP072018_1_994 | -
D-ribulose 5-phosphate formate-lyase (L-3,4-dihydroxybutan-2-one 4-phosphate-forming) | D-Ribulose5-phosphate -> H+ + Formate + 3-4-dihydroxy-2-butanone4-phosphate | cytosol | 4.1.99.12 | NZ_CP072018_1_1448 | -
2,5-diamino-6-ribitylamino-4(3H)-pyrimidinone 5'-phosphate deaminase | H2O + H+ + 2,5-diamino-6-ribitylamino-4(3H)-pyrimidinone 5'-phosphate -> NH3 + 5-Amino-6--5-phosphoribitylaminouracil | cytosol | 3.5.4.26 | NZ_CP072018_1_994 | -

Genes: NZ_CP072018_1_1448, NZ_CP072018_1_994